A KEGG organism pathway
Organism: Cronobacter sakazakii ATCC BAA-894 (Prokaryotes > Bacteria > Enterobacteria > Cronobacter)
Projected from a reference pathway through KEGG orthologs, so not all of it need apply to this organism.

Reaction sequence 1
(1) ADP => dADP. dADP + Thioredoxin disulfide + H2O <=> Thioredoxin + ADP (R02017, EC 1.17.4.1). Catalysed by ribonucleoside-diphosphate reductase alpha chain: ESA_00591, ESA_00967; ribonucleoside-diphosphate reductase beta chain: ESA_00590, ESA_00966.
(2) dADP <=> dATP. ATP + dADP <=> ADP + dATP (R01137, EC 2.7.4.6). Catalysed by nucleoside-diphosphate kinase: ESA_00739.
(3) New starting compound: GDP => dGDP. dGDP + Thioredoxin disulfide + H2O <=> GDP + Thioredoxin (R02019, EC 1.17.4.1). Catalysed by ribonucleoside-diphosphate reductase alpha chain: ESA_00591, ESA_00967; ribonucleoside-diphosphate reductase beta chain: ESA_00590, ESA_00966.
(4) dGDP <=> dGTP. ATP + dGDP <=> ADP + dGTP (R01857, EC 2.7.4.6). Catalysed by nucleoside-diphosphate kinase: ESA_00739.
(5) New starting compound: CDP => dCDP. dCDP + Thioredoxin disulfide + H2O <=> Thioredoxin + CDP (R02024, EC 1.17.4.1). Catalysed by ribonucleoside-diphosphate reductase alpha chain: ESA_00591, ESA_00967; ribonucleoside-diphosphate reductase beta chain: ESA_00590, ESA_00966.
(6) dCDP <=> dCTP. ATP + dCDP <=> ADP + dCTP (R02326, EC 2.7.4.6). Catalysed by nucleoside-diphosphate kinase: ESA_00739.
(7) New starting compound: UDP <=> dUDP. dUDP + Thioredoxin disulfide + H2O <=> Thioredoxin + UDP (R02018, EC 1.17.4.1). Catalysed by ribonucleoside-diphosphate reductase alpha chain: ESA_00591, ESA_00967; ribonucleoside-diphosphate reductase beta chain: ESA_00590, ESA_00966.
(8) dUDP <=> dUTP. ATP + dUDP <=> ADP + dUTP (R02331, EC 2.7.4.6). Catalysed by nucleoside-diphosphate kinase: ESA_00739.

Reaction sequence 2
(1) UDP <=> dUDP. Reaction R02018 (ESA_00591, ESA_00967, ESA_00590, ESA_00966), as in step 7 of reaction sequence 1.
(2) dUDP <=> dUTP. Reaction R02331 (ESA_00739), as in step 8 of reaction sequence 1.
(3) dUTP => dUMP. dUTP + H2O <=> dUMP + Diphosphate (R02100, EC 3.6.1.23). Catalysed by dUTP diphosphatase: ESA_04092.
(4) dUMP => dTMP. dUMP + 5,10-Methylenetetrahydrofolate <=> Dihydrofolate + dTMP (R02101, EC 2.1.1.45). Catalysed by thymidylate synthase: ESA_00482.
(5) dTMP => dTDP. ATP + dTMP <=> ADP + dTDP (R02094, EC 2.7.4.9). Catalysed by dTMP kinase: ESA_02246.
(6) dTDP <=> dTTP. ATP + dTDP <=> ADP + dTTP (R02093, EC 2.7.4.6). Catalysed by nucleoside-diphosphate kinase: ESA_00739.

Reaction sequence 3
(1) IMP => Xanthosine 5'-phosphate. IMP + NAD+ + H2O <=> Xanthosine 5'-phosphate + NADH + H+ (R01130, EC 1.1.1.205). Catalysed by IMP dehydrogenase: ESA_00754.
(2) Xanthosine 5'-phosphate => GMP. ATP + Xanthosine 5'-phosphate + Ammonia <=> AMP + Diphosphate + GMP (R01230, EC 6.3.5.2). Catalysed by GMP synthase (glutamine-hydrolysing): ESA_00755. Alternatively: ATP + Xanthosine 5'-phosphate + L-Glutamine + H2O <=> AMP + Diphosphate + GMP + L-Glutamate (R01231, EC 6.3.5.2). Catalysed by GMP synthase (glutamine-hydrolysing): ESA_00755.
(3) GMP <=> GDP. ATP + GMP <=> ADP + GDP (R00332, EC 2.7.4.8). Catalysed by guanylate kinase: ESA_04078.
(4) GDP <=> GTP. ATP + GDP <=> ADP + GTP (R00330, EC 2.7.4.6). Catalysed by nucleoside-diphosphate kinase: ESA_00739.

Reaction sequence 4
(1) UMP <=> UDP. ATP + UMP <=> ADP + UDP (R00158, EC 2.7.4.22). Catalysed by uridylate kinase: ESA_03171.
(2) UDP <=> UTP. ATP + UDP <=> ADP + UTP (R00156, EC 2.7.4.6). Catalysed by nucleoside-diphosphate kinase: ESA_00739.
(3) UTP => CTP. ATP + UTP + Ammonia <=> ADP + Orthophosphate + CTP (R00571, EC 6.3.4.2). Catalysed by CTP synthase: ESA_00521. Alternatively: ATP + UTP + L-Glutamine + H2O <=> ADP + Orthophosphate + CTP + L-Glutamate (R00573, EC 6.3.4.2). Catalysed by CTP synthase: ESA_00521.
(4) CTP <=> CDP. ATP + CDP <=> ADP + CTP (R00570, EC 2.7.4.6). Catalysed by nucleoside-diphosphate kinase: ESA_00739.

Reaction sequence 5 (genes listed for only part of it)
(1) AMP => IMP. Reaction R00181. No gene is listed for this step.
(2) IMP => Inosine. IMP + H2O <=> Inosine + Orthophosphate (R01126, EC 3.1.3.5, 3.1.3.-). Catalysed by 5'-nucleotidase: ESA_02664; 5'/3'-nucleotidase: ESA_00547; 5'-nucleotidase / UDP-sugar diphosphatase: ESA_02784; GMP/IMP 5'-nucleotidase: ESA_04342.
(3) From the substrate of step 1: AMP => Adenosine. AMP + H2O <=> Adenosine + Orthophosphate (R00183, EC 3.1.3.5). Catalysed by 5'-nucleotidase: ESA_02664; 5'/3'-nucleotidase: ESA_00547; 5'-nucleotidase / UDP-sugar diphosphatase: ESA_02784.
(4) Adenosine => Inosine. Adenosine + H2O <=> Inosine + Ammonia (R01560, EC 3.5.4.4). Catalysed by adenosine deaminase: ESA_01980; purine-nucleoside/S-methyl-5'-thioadenosine phosphorylase / adenosine deaminase: ESA_00661.
(5) Inosine <=> Hypoxanthine. Inosine + Orthophosphate <=> Hypoxanthine + alpha-D-Ribose 1-phosphate (R01863, EC 2.4.2.1). Catalysed by purine-nucleoside phosphorylase: ESA_03367; purine-nucleoside/S-methyl-5'-thioadenosine phosphorylase / adenosine deaminase: ESA_00661; purine/pyrimidine-nucleoside phosphorylase: ESA_02910.
(6) Hypoxanthine => Xanthine. Hypoxanthine + NAD+ + H2O <=> Xanthine + NADH + H+ (R01768, EC 1.17.1.4). Catalysed by xanthine dehydrogenase YagR molybdenum-binding subunit: ESA_04146; xanthine dehydrogenase YagS FAD-binding subunit: ESA_04145; xanthine dehydrogenase YagT iron-sulfur-binding subunit: ESA_04143.
(7) Xanthine => Urate. Xanthine + NAD+ + H2O <=> Urate + NADH + H+ (R02103, EC 1.17.1.4). Catalysed by xanthine dehydrogenase YagR molybdenum-binding subunit: ESA_04146; xanthine dehydrogenase YagS FAD-binding subunit: ESA_04145; xanthine dehydrogenase YagT iron-sulfur-binding subunit: ESA_04143.

Reaction sequence 6
(1) IMP => N6-(1,2-Dicarboxyethyl)-AMP. GTP + IMP + L-Aspartate <=> GDP + Orthophosphate + N6-(1,2-Dicarboxyethyl)-AMP (R01135, EC 6.3.4.4). Catalysed by adenylosuccinate synthase: ESA_00187.
(2) N6-(1,2-Dicarboxyethyl)-AMP => AMP. N6-(1,2-Dicarboxyethyl)-AMP <=> Fumarate + AMP (R01083, EC 4.3.2.2). Catalysed by adenylosuccinate lyase: ESA_02215.
(3) AMP <=> ADP. ATP + AMP <=> 2 ADP (R00127, EC 2.7.4.3). Catalysed by adenylate kinase: ESA_02792.
(4) ADP <=> ATP. ATP + NDP <=> ADP + Nucleoside triphosphate (R00331, EC 2.7.4.6). Catalysed by nucleoside-diphosphate kinase: ESA_00739.

Reaction sequence 7
(1) GMP => Guanosine. GMP + H2O <=> Guanosine + Orthophosphate (R01227, EC 3.1.3.5, 3.1.3.-). Catalysed by 5'-nucleotidase: ESA_02664; 5'/3'-nucleotidase: ESA_00547; 5'-nucleotidase / UDP-sugar diphosphatase: ESA_02784; GMP/IMP 5'-nucleotidase: ESA_04342.
(2) Guanosine <=> Guanine. Guanosine + Orthophosphate <=> Guanine + alpha-D-Ribose 1-phosphate (R02147, EC 2.4.2.1). Catalysed by purine-nucleoside phosphorylase: ESA_03367; purine-nucleoside/S-methyl-5'-thioadenosine phosphorylase / adenosine deaminase: ESA_00661; purine/pyrimidine-nucleoside phosphorylase: ESA_02910.
(3) Guanine => Xanthine. Guanine + H2O <=> Xanthine + Ammonia (R01676, EC 3.5.4.3). Catalysed by guanine deaminase: ESA_pESA3p05529.
(4) Xanthine => Urate. Reaction R02103 (ESA_04146, ESA_04145, ESA_04143), as in step 7 of reaction sequence 5.

Further reactions
- AMP => Adenine. AMP + H2O <=> Adenine + D-Ribose 5-phosphate (R00182, EC 3.2.2.4). Catalysed by AMP nucleosidase: ESA_01220; pyrimidine/purine-5'-nucleotide nucleosidase: ESA_00510.
- Adenine <=> AMP. AMP + Diphosphate <=> Adenine + 5-Phospho-alpha-D-ribose 1-diphosphate (R00190, EC 2.4.2.7). Catalysed by adenine phosphoribosyltransferase: ESA_02801.
- Hypoxanthine => IMP. IMP + Diphosphate <=> Hypoxanthine + 5-Phospho-alpha-D-ribose 1-diphosphate (R01132, EC 2.4.2.8). Catalysed by hypoxanthine phosphoribosyltransferase: ESA_03207.
- GMP => IMP. IMP + Ammonia + NADP+ <=> GMP + NADPH + H+ (R01134, EC 1.7.1.7). Catalysed by GMP reductase: ESA_03234.
- dGTP => Deoxyguanosine. dGTP + H2O <=> Deoxyguanosine + Triphosphate (R01856, EC 3.1.5.1). Catalysed by dGTPase: ESA_03180.
- dGMP => Deoxyguanosine. dGMP + H2O <=> Deoxyguanosine + Orthophosphate (R01968, EC 3.1.3.5, 3.1.3.89). Catalysed by 5'-nucleotidase: ESA_02664; 5'/3'-nucleotidase: ESA_00547; 5'-deoxynucleotidase: ESA_00928; 5'-nucleotidase / UDP-sugar diphosphatase: ESA_02784.
- Deoxyguanosine <=> Guanine. Deoxyguanosine + Orthophosphate <=> Guanine + 2-Deoxy-D-ribose 1-phosphate (R01969, EC 2.4.2.1). Catalysed by purine-nucleoside phosphorylase: ESA_03367.
- Guanine => GMP. GMP + Diphosphate <=> Guanine + 5-Phospho-alpha-D-ribose 1-diphosphate (R01229, EC 2.4.2.22, 2.4.2.8). Catalysed by hypoxanthine phosphoribosyltransferase: ESA_03207; xanthine phosphoribosyltransferase: ESA_03115.
- dGMP <=> dGDP. ATP + dGMP <=> ADP + dGDP (R02090, EC 2.7.4.8). Catalysed by guanylate kinase: ESA_04078.
- CMP => Cytosine. CMP + H2O <=> Cytosine + D-Ribose 5-phosphate (R00510, EC 3.2.2.10). Catalysed by pyrimidine/purine-5'-nucleotide nucleosidase: ESA_00510.
- Cytosine => Uracil. Cytosine + H2O <=> Uracil + Ammonia (R00974, EC 3.5.4.1). Catalysed by cytosine/creatinine deaminase: ESA_03405.
- Uracil => UMP. UMP + Diphosphate <=> Uracil + 5-Phospho-alpha-D-ribose 1-diphosphate (R00966, EC 2.4.2.9). Catalysed by uracil phosphoribosyltransferase: ESA_00763.
- UMP => Uridine. UMP + H2O <=> Uridine + Orthophosphate (R00963, EC 3.1.3.5, 3.1.3.-). Catalysed by 5'-nucleotidase: ESA_02664; 5'/3'-nucleotidase: ESA_00547; pyrimidine 5'-nucleotidase: ESA_03378; 5'-nucleotidase / UDP-sugar diphosphatase: ESA_02784.
- Uridine => UMP. ATP + Uridine <=> ADP + UMP (R00964, EC 2.7.1.48). Catalysed by uridine kinase: ESA_01152.
- UMP => Uracil. UMP + H2O <=> Uracil + D-Ribose 5-phosphate (R12955, EC 3.2.2.10). Catalysed by pyrimidine/purine-5'-nucleotide nucleosidase: ESA_00510.
- Uridine => UMP. GTP + Uridine <=> GDP + UMP (R00968, EC 2.7.1.48). Catalysed by uridine kinase: ESA_01152.
- Uridine => Uracil. Uridine + H2O <=> Uracil + D-Ribose (R01080, EC 3.2.2.3, 3.2.2.8). Catalysed by non-specific riboncleoside hydrolase: ESA_03308.
- Uridine <=> Uracil. Uridine + Orthophosphate <=> Uracil + alpha-D-Ribose 1-phosphate (R01876, EC 2.4.2.2, 2.4.2.3). Catalysed by uridine phosphorylase: ESA_03729; purine/pyrimidine-nucleoside phosphorylase: ESA_02910.
- CMP => Cytidine. CMP + H2O <=> Cytidine + Orthophosphate (R00511, EC 3.1.3.5, 3.1.3.-). Catalysed by 5'-nucleotidase: ESA_02664; 5'/3'-nucleotidase: ESA_00547; pyrimidine 5'-nucleotidase: ESA_03378; 5'-nucleotidase / UDP-sugar diphosphatase: ESA_02784.
- Cytidine => CMP. ATP + Cytidine <=> ADP + CMP (R00513, EC 2.7.1.48). Catalysed by uridine kinase: ESA_01152.
- CMP <=> CDP. ATP + CMP <=> ADP + CDP (R00512, EC 2.7.4.25). Catalysed by CMP/dCMP kinase: ESA_02435.
- Cytidine => CMP. GTP + Cytidine <=> GDP + CMP (R00517, EC 2.7.1.48). Catalysed by uridine kinase: ESA_01152.
- Cytidine => Uridine. Cytidine + H2O <=> Uridine + Ammonia (R01878, EC 3.5.4.5). Catalysed by cytidine deaminase: ESA_01092.
- Cytidine => Cytosine. Cytidine + H2O <=> Cytosine + D-Ribose (R02137, EC 3.2.2.8). Catalysed by non-specific riboncleoside hydrolase: ESA_03308.
- Cytidine <=> Cytosine. Cytidine + Orthophosphate <=> Cytosine + alpha-D-Ribose 1-phosphate (R02296, EC 2.4.2.2). Catalysed by purine/pyrimidine-nucleoside phosphorylase: ESA_02910.
- dCTP => dCMP. dCTP + H2O <=> dCMP + Diphosphate (R01668, EC 3.6.1.65). Catalysed by (d)CTP diphosphatase: ESA_02159.
- dUMP => dUDP. ATP + dUMP <=> ADP + dUDP (R02098, EC 2.7.4.9). Catalysed by dTMP kinase: ESA_02246.
- dUMP => Deoxyuridine. dUMP + H2O <=> Deoxyuridine + Orthophosphate (R02102, EC 3.1.3.5, 3.1.3.89, 3.1.3.-). Catalysed by 5'-nucleotidase: ESA_02664; 5'/3'-nucleotidase: ESA_00547; 5'-deoxynucleotidase: ESA_00928; pyrimidine 5'-nucleotidase: ESA_03378; 5'-nucleotidase / UDP-sugar diphosphatase: ESA_02784.
- Deoxyuridine => dUMP. ATP + Deoxyuridine <=> ADP + dUMP (R02099, EC 2.7.1.21). Catalysed by thymidine kinase: ESA_01538.
- dCMP => Deoxycytidine. dCMP + H2O <=> Deoxycytidine + Orthophosphate (R01664, EC 3.1.3.5, 3.1.3.89, 3.1.3.-). Catalysed by 5'-nucleotidase: ESA_02664; 5'/3'-nucleotidase: ESA_00547; 5'-deoxynucleotidase: ESA_00928; pyrimidine 5'-nucleotidase: ESA_03378; 5'-nucleotidase / UDP-sugar diphosphatase: ESA_02784.
- dCMP <=> dCDP. ATP + dCMP <=> ADP + dCDP (R01665, EC 2.7.4.25). Catalysed by CMP/dCMP kinase: ESA_02435.
- Deoxycytidine => Deoxyuridine. Deoxycytidine + H2O <=> Deoxyuridine + Ammonia (R02485, EC 3.5.4.5). Catalysed by cytidine deaminase: ESA_01092.
- dCTP => dUTP. dCTP + H2O <=> dUTP + Ammonia (R02325, EC 3.5.4.13). Catalysed by dCTP deaminase: ESA_01153.
- dTMP => Thymidine. dTMP + H2O <=> Thymidine + Orthophosphate (R01569, EC 3.1.3.5, 3.1.3.89, 3.1.3.-). Catalysed by 5'-nucleotidase: ESA_02664; 5'/3'-nucleotidase: ESA_00547; 5'-deoxynucleotidase: ESA_00928; pyrimidine 5'-nucleotidase: ESA_03378; 5'-nucleotidase / UDP-sugar diphosphatase: ESA_02784.
- Thymidine => dTMP. ATP + Thymidine <=> ADP + dTMP (R01567, EC 2.7.1.21). Catalysed by thymidine kinase: ESA_01538.
- dTMP => Thymine. dTMP + H2O <=> Thymine + 2-Deoxy-D-ribose 1-phosphate (R12956, EC 3.2.2.10). Catalysed by pyrimidine/purine-5'-nucleotide nucleosidase: ESA_00510.
- Thymidine <=> Thymine. Thymidine + Orthophosphate <=> Thymine + 2-Deoxy-D-ribose 1-phosphate (R01570, EC 2.4.2.2, 2.4.2.4). Catalysed by thymidine phosphorylase: ESA_03369; purine/pyrimidine-nucleoside phosphorylase: ESA_02910.
- dTTP => dTMP. dTTP + H2O <=> dTMP + Diphosphate (R11323, EC 3.6.1.9, 3.6.1.-). Catalysed by nucleoside triphosphate diphosphatase: ESA_00520; nucleoside triphosphate pyrophosphatase: ESA_03635.
- Inosine <=> IMP. ATP + Inosine <=> ADP + IMP (R01131, EC 2.7.1.73). Catalysed by inosine kinase: ESA_02787.
- Adenosine <=> Adenine. Adenosine + Orthophosphate <=> Adenine + alpha-D-Ribose 1-phosphate (R01561, EC 2.4.2.1). Catalysed by purine-nucleoside phosphorylase: ESA_03367; purine-nucleoside/S-methyl-5'-thioadenosine phosphorylase / adenosine deaminase: ESA_00661; purine/pyrimidine-nucleoside phosphorylase: ESA_02910.
- Xanthine => Xanthosine 5'-phosphate. Xanthosine 5'-phosphate + Diphosphate <=> Xanthine + 5-Phospho-alpha-D-ribose 1-diphosphate (R02142, EC 2.4.2.22, 2.4.2.8). Catalysed by hypoxanthine phosphoribosyltransferase: ESA_03207; xanthine phosphoribosyltransferase: ESA_03115.
- Xanthosine 5'-phosphate => Xanthosine. Xanthosine 5'-phosphate + H2O <=> Xanthosine + Orthophosphate (R02719, EC 3.1.3.5). Catalysed by 5'-nucleotidase: ESA_02664; 5'/3'-nucleotidase: ESA_00547; 5'-nucleotidase / UDP-sugar diphosphatase: ESA_02784.
- Xanthosine <=> Xanthine. Xanthosine + Orthophosphate <=> Xanthine + alpha-D-Ribose 1-phosphate (R02297, EC 2.4.2.1). Catalysed by purine-nucleoside phosphorylase: ESA_03367; purine/pyrimidine-nucleoside phosphorylase: ESA_02910.
- ATP => AMP. ATP + H2O <=> AMP + Diphosphate (R00087, EC 3.6.1.9). Catalysed by nucleoside triphosphate diphosphatase: ESA_00520.
- ATP => dATP. ATP + Formate <=> dATP + CO2 + H2O (R11634, EC 1.1.98.6). Catalysed by ribonucleoside-triphosphate reductase (formate): ESA_00260.
- GTP => GMP. GTP + H2O <=> GMP + Diphosphate (R00426, EC 3.6.1.9). Catalysed by nucleoside triphosphate diphosphatase: ESA_00520.
- GTP => dGTP. GTP + Formate <=> dGTP + CO2 + H2O (R11633, EC 1.1.98.6). Catalysed by ribonucleoside-triphosphate reductase (formate): ESA_00260.
- UTP => UMP. UTP + H2O <=> UMP + Diphosphate (R00662, EC 3.6.1.9, 3.6.1.-). Catalysed by nucleoside triphosphate diphosphatase: ESA_00520; nucleoside triphosphate pyrophosphatase: ESA_03635; UTP pyrophosphatase: ESA_03496.
- UTP => dUTP. UTP + Formate <=> dUTP + CO2 + H2O (R11635, EC 1.1.98.6). Catalysed by ribonucleoside-triphosphate reductase (formate): ESA_00260.
- CTP => CMP. CTP + H2O <=> CMP + Diphosphate (R00515, EC 3.6.1.65, 3.6.1.9, 3.6.1.-). Catalysed by nucleoside triphosphate diphosphatase: ESA_00520; nucleoside triphosphate pyrophosphatase: ESA_03635; (d)CTP diphosphatase: ESA_02159.
- CTP => dCTP. CTP + Formate <=> dCTP + CO2 + H2O (R11636, EC 1.1.98.6). Catalysed by ribonucleoside-triphosphate reductase (formate): ESA_00260.
- Guanosine <=> GMP. ATP + Guanosine <=> ADP + GMP (R01228, EC 2.7.1.73). Catalysed by inosine kinase: ESA_02787.
- XTP => Xanthosine 5'-phosphate. XTP + H2O <=> Xanthosine 5'-phosphate + Diphosphate (R02720, EC 3.6.1.66). Catalysed by XTP/dITP diphosphohydrolase: ESA_00386.
- dIDP <=> dITP. ATP + dIDP <=> ADP + dITP (R03530, EC 2.7.4.6). Catalysed by nucleoside-diphosphate kinase: ESA_00739.
- dITP => 2'-Deoxyinosine 5'-phosphate. dITP + H2O <=> 2'-Deoxyinosine 5'-phosphate + Diphosphate (R03531, EC 3.6.1.66). Catalysed by XTP/dITP diphosphohydrolase: ESA_00386.
- 2'-Deoxyinosine 5'-phosphate => Deoxyinosine. 2'-Deoxyinosine 5'-phosphate + H2O <=> Deoxyinosine + Orthophosphate (R12958, EC 3.1.3.5, 3.1.3.89). Catalysed by 5'-nucleotidase: ESA_02664; 5'/3'-nucleotidase: ESA_00547; 5'-deoxynucleotidase: ESA_00928; 5'-nucleotidase / UDP-sugar diphosphatase: ESA_02784.
- Deoxyinosine <=> Hypoxanthine. Deoxyinosine + Orthophosphate <=> Hypoxanthine + 2-Deoxy-D-ribose 1-phosphate (R02748, EC 2.4.2.1). Catalysed by purine-nucleoside phosphorylase: ESA_03367.
- XTP => XDP. XTP + H2O <=> XDP + Orthophosphate (R12589, EC 3.6.1.73). Catalysed by inosine/xanthosine triphosphatase: ESA_03344.
- ITP => IDP. ITP + H2O <=> IDP + Orthophosphate (R00719, EC 3.6.1.73). Catalysed by inosine/xanthosine triphosphatase: ESA_03344.
- IDP <=> ITP. ATP + IDP <=> ADP + ITP (R00722, EC 2.7.4.6). Catalysed by nucleoside-diphosphate kinase: ESA_00739.
- dAMP <=> dADP. ATP + dAMP <=> ADP + dADP (R01547, EC 2.7.4.3). Catalysed by adenylate kinase: ESA_02792.
- dAMP => Deoxyadenosine. dAMP + H2O <=> Deoxyadenosine + Orthophosphate (R02088, EC 3.1.3.5, 3.1.3.89). Catalysed by 5'-nucleotidase: ESA_02664; 5'/3'-nucleotidase: ESA_00547; 5'-deoxynucleotidase: ESA_00928; 5'-nucleotidase / UDP-sugar diphosphatase: ESA_02784.
- Deoxyadenosine => Deoxyinosine. Deoxyadenosine + H2O <=> Deoxyinosine + Ammonia (R02556, EC 3.5.4.4). Catalysed by adenosine deaminase: ESA_01980.
- Deoxyadenosine <=> Adenine. Deoxyadenosine + Orthophosphate <=> Adenine + 2-Deoxy-D-ribose 1-phosphate (R02557, EC 2.4.2.1). Catalysed by purine-nucleoside phosphorylase: ESA_03367.

This pathway is Nucleotide metabolism - Cronobacter sakazakii ATCC BAA-894.
KEGG pathway esa01232
Class: Pathway map

Modules complete in this genome
- Adenine ribonucleotide biosynthesis, IMP => ADP,ATP (M00049)
- Guanine ribonucleotide biosynthesis, IMP => GDP,GTP (M00050)
- Pyrimidine ribonucleotide biosynthesis, UMP => UDP/UTP,CDP/CTP (M00052)
- Deoxyribonucleotide biosynthesis, ADP/GDP/CDP/UDP => dATP/dGTP/dCTP/dUTP (M00053)
- Pyrimidine deoxyribonucleotide biosynthesis, UDP => dTTP (M00938)
- Guanine ribonucleotide degradation, GMP => Urate (M00959)
- Adenine ribonucleotide degradation, AMP => Urate (M00958)
